Cup4G11_base (Unsaif/metabolic_modelling_advancements): Cofactor and Prosthetic Group Biosynthesis
Organism: an organism or community that the file does not name
137 reactions and 137 genes.
The model file names no subsystems; reactions are grouped by the subsystem or pathway that their identifiers have in BiGG, VMH, KEGG or MetaCyc, so a group may be only a fragment of its pathway.

reaction | equation | compartment | EC | gene rule | PMID
ADCS: 4-amino-4-deoxychorismate synthase | Chorismate + L-Glutamine -> 4-amino-4-deoxychorismate + L-Glutamate | cytosol | 2.6.1.85 | WP_052494684.1 | -
ADCL: 4-aminobenzoate synthase | 4-amino-4-deoxychorismate -> 4-Aminobenzoate + H+ + Pyruvate | cytosol | 4.1.3.38 | WP_043346557.1 or WP_052494684.1 | -
DHPS2: Dihydropteroate synthase | 4-Aminobenzoate + 6-hydroxymethyl-dihydropterin pyrophosphate -> Dihydropteroate + Diphosphate | cytosol | 2.5.1.15 | WP_043352070.1 | -
DHFS: Dihydrofolate synthase | ATP + Dihydropteroate + L-Glutamate -> ADP + 7,8-Dihydrofolate + H+ + Phosphate | cytosol | 6.3.2.17 | WP_043347983.1 | -
DHFR: Dihydrofolate reductase | 7,8-Dihydrofolate + H+ + NADPH <-> NADP+ + 5,6,7,8-Tetrahydrofolate | cytosol | 1.5.1.3 | WP_043348180.1 | -
DXPS: 1-deoxy-D-xylulose 5-phosphate synthase | Glyceraldehyde 3-phosphate + H+ + Pyruvate -> CO2 + 1-deoxy-D-xylulose 5-phosphate | cytosol | 2.2.1.7 | WP_043348292.1 | -
DXPRIi: 1-deoxy-D-xylulose reductoisomerase | 1-deoxy-D-xylulose 5-phosphate + H+ + NADPH -> 2-C-methyl-D-erythritol 4-phosphate + NADP+ | cytosol | 1.1.1.267 | WP_043346942.1 | -
MEPCT: 2-C-methyl-D-erythritol 4-phosphate cytidylyltransferase | 2-C-methyl-D-erythritol 4-phosphate + CTP + H+ -> 4-(cytidine 5'-diphospho)-2-C-methyl-D-erythritol + Diphosphate | cytosol | 2.7.7.60 | WP_082054990.1 | -
CDPMEK: 4-(cytidine 5'-diphospho)-2-C-methyl-D-erythritol kinase | 4-(cytidine 5'-diphospho)-2-C-methyl-D-erythritol + ATP -> 2-phospho-4-(cytidine 5'-diphospho)-2-C-methyl-D-erythritol + ADP + H+ | cytosol | 2.7.1.148 | WP_043343414.1 | -
MECDPS: 2-C-methyl-D-erythritol 2,4-cyclodiphosphate synthase | 2-phospho-4-(cytidine 5'-diphospho)-2-C-methyl-D-erythritol -> 2-C-methyl-D-erythritol 2,4-cyclodiphosphate + CMP | cytosol | 4.6.1.12 | WP_043345411.1 | -
MECDPDH2: 2C-methyl-D-erythritol 2,4 cyclodiphosphate dehydratase | 2-C-methyl-D-erythritol 2,4-cyclodiphosphate + NADH -> 1-hydroxy-2-methyl-2-(E)-butenyl 4-diphosphate + H2O + NAD+ | cytosol | - | WP_043347462.1 or WP_043352796.1 | -
DMPPS: 1-hydroxy-2-methyl-2-(E)-butenyl 4-diphosphate reductase (dmpp) | H+ + 1-hydroxy-2-methyl-2-(E)-butenyl 4-diphosphate + NADH -> Dimethylallyl diphosphate + H2O + NAD+ | cytosol | 1.17.1.2 | WP_006158411.1 or WP_043349272.1 | -
DMATT: Dimethylallyltranstransferase | Dimethylallyl diphosphate + Isopentenyl diphosphate -> Geranyl diphosphate + Diphosphate | cytosol | 2.5.1.1 | WP_043348295.1 | -
GRTT: Geranyltranstransferase | Geranyl diphosphate + Isopentenyl diphosphate -> Farnesyl diphosphate + Diphosphate | cytosol | 2.5.1.10 | WP_043345431.1 or WP_043348295.1 | -
HEMEOS: Heme O synthase | Farnesyl diphosphate + H2O + Protoheme -> Heme O + Diphosphate | cytosol | 2.5.1.- | WP_043343375.1 | -
OCTDPS: Octaprenyl pyrophosphate synthase | Farnesyl diphosphate + 5 Isopentenyl diphosphate -> All-trans-Octaprenyl diphosphate + 5 Diphosphate | cytosol | 2.5.1.90 | WP_052494691.1 | -
DHNAOT: 1,4-dihydroxy-2-naphthoate octaprenyltransferase | 1,4-Dihydroxy-2-naphthoate + All-trans-Octaprenyl diphosphate -> 2-Demethylmenaquinone 8 + CO2 + H+ + Diphosphate | cytosol | - | - | -
AMMQT8_2: S-adenosylmethione:2-demethylmenaquinone methyltransferase | 2-Demethylmenaquinone 8 + S-Adenosyl-L-methionine -> S-Adenosyl-L-homocysteine + H+ + Menaquinone 8 | cytosol | - | WP_043343575.1 or WP_043347086.1 | -
ASPO4: L-aspartate oxidase | L-Aspartate + Menaquinone 8 -> H+ + Iminoaspartate + Menaquinol 8 | cytosol | - | WP_043349281.1 or WP_043357789.1 | -
QULNS: Quinolinate synthase | Dihydroxyacetone phosphate + Iminoaspartate -> 2 H2O + Phosphate + Quinolinate | cytosol | 2.5.1.72 | WP_043349284.1 | -
NNDPR: Nicotinate-nucleotide diphosphorylase (carboxylating) | 2 H+ + 5-Phospho-alpha-D-ribose 1-diphosphate + Quinolinate -> CO2 + Nicotinate D-ribonucleotide + Diphosphate | cytosol | 2.4.2.19 | WP_043352766.1 or WP_052494680.1 | -
HBZOPT: Hydroxybenzoate octaprenyltransferase | 4-Hydroxybenzoate + All-trans-Octaprenyl diphosphate -> 3-Octaprenyl-4-hydroxybenzoate + Diphosphate | cytosol | 2.5.1.39 | WP_052494817.1 | -
OPHBDC: Octaprenyl-hydroxybenzoate decarboxylase | 3-Octaprenyl-4-hydroxybenzoate + H+ -> 2-Octaprenylphenol + CO2 | cytosol | 4.1.1.98 | WP_043348588.1 or WP_043355433.1 or WP_052495077.1 or (WP_043348588.1 and WP_043355433.1) | -
OPHHX: 2-Octaprenylphenol hydroxylase | 2-Octaprenylphenol + 0.5 O2 -> 2-Octaprenyl-6-hydroxyphenol | cytosol | - | WP_043343580.1 | -
UDCPDPS: Undecaprenyl diphosphate synthase | Farnesyl diphosphate + 8 Isopentenyl diphosphate -> 8 Diphosphate + Undecaprenyl diphosphate | cytosol | 2.5.1, 2.5.1.31, 2.5.1. | WP_043351978.1 | -
IPDPS: 1-hydroxy-2-methyl-2-(E)-butenyl 4-diphosphate reductase (ipdp) | H+ + 1-hydroxy-2-methyl-2-(E)-butenyl 4-diphosphate + NADH -> H2O + Isopentenyl diphosphate + NAD+ | cytosol | 1.17.1.2 | WP_006158411.1 or WP_043349272.1 | -
PDX5PS: Pyridoxine 5'-phosphate synthase | 1-deoxy-D-xylulose 5-phosphate + NAD+ + O-Phospho-4-hydroxy-L-threonine -> CO2 + H+ + 2 H2O + NADH + Pyridoxine 5'-phosphate + Phosphate | cytosol | - | WP_043343755.1 and WP_043347849.1 | -
PDX5POi: Pyridoxine 5'-phosphate oxidase | O2 + Pyridoxine 5'-phosphate -> Hydrogen peroxide + Pyridoxal 5'-phosphate | cytosol | 1.4.3.5 | WP_043348454.1 | -
ALATA_D2: D-alanine transaminase | D-Alanine + Pyridoxal 5'-phosphate -> Pyridoxamine 5'-phosphate + Pyruvate | cytosol | - | WP_043348535.1 | -
HYPOE: Hypothetical enyme | H2O + Pyridoxamine 5'-phosphate -> Phosphate + Pyridoxamine | cytosol | 3.1.3.74 | - | -
PYAM5PO: Pyridoxamine 5'-phosphate oxidase | H2O + O2 + Pyridoxamine 5'-phosphate -> Hydrogen peroxide + Ammonium + Pyridoxal 5'-phosphate | cytosol | 1.4.3.5 | WP_043348454.1 | -
ALATA_L2: Alanine transaminase | L-Alanine + Pyridoxal 5'-phosphate -> Pyridoxamine 5'-phosphate + Pyruvate | cytosol | - | WP_043348535.1 | -
THZPSN: Thiazole phosphate synthesis | ATP + L-Cysteine + 1-deoxy-D-xylulose 5-phosphate + L-Tyrosine -> 4-Methyl-5-(2-phosphoethyl)-thiazole + L-Alanine + AMP + CO2 + H+ + H2O + Diphosphate + 4-Hydroxy-benzyl alcohol | cytosol | - | WP_043343126.1 or WP_043349586.1 | -
TMPPP: Thiamine-phosphate diphosphorylase | 2-Methyl-4-amino-5-hydroxymethylpyrimidine diphosphate + 4-Methyl-5-(2-phosphoethyl)-thiazole + H+ -> Diphosphate + Thiamin monophosphate | cytosol | 2.5.1.3 | WP_043343128.1 or WP_043343151.1 | -
TMPK: Thiamine-phosphate kinase | ATP + Thiamin monophosphate -> ADP + Thiamine diphosphate | cytosol | 2.7.4.16 | WP_043349586.1 or WP_043356202.1 | -
GLUCYS: Gamma-glutamylcysteine synthetase | ATP + L-Cysteine + L-Glutamate -> ADP + Gamma-L-Glutamyl-L-cysteine + H+ + Phosphate | cytosol | 6.3.2.2 | - | -
GTHS: Glutathione synthetase | ATP + Gamma-L-Glutamyl-L-cysteine + Glycine -> ADP + Reduced glutathione + H+ + Phosphate | cytosol | 6.3.2.3 | WP_043343310.1 | -
FALGTHLs: Formaldehyde glutathione ligase (spontaneous) | Formaldehyde + Reduced glutathione <-> Hydroxymethylglutathione | cytosol | 4.4.1.22 | none (spontaneous) | -
FALDH2: Formaldehyde dehydrogenase | Hydroxymethylglutathione + NAD+ <-> S-Formylglutathione + H+ + NADH | cytosol | 1.1.1, 1.1.1.284 | WP_043354175.1 | -
SFGTHi: S-Formylglutathione hydralase | S-Formylglutathione + H2O -> Formate + Reduced glutathione + H+ | cytosol | 3.1.2.12 | WP_043354962.1 | -
GTHOr: Glutathione oxidoreductase | Oxidized glutathione + H+ + NADPH <-> 2 Reduced glutathione + NADP+ | cytosol | 1.8.1.7 | WP_043350980.1 | -
GLUTRS: Glutamyl-tRNA synthetase | ATP + L-Glutamate + TRNA (Glu) -> AMP + L-Glutamyl-tRNA(Glu) + Diphosphate | cytosol | 6.1.1.24 | WP_043347543.1 | -
GLUTRR: Glutamyl-tRNA reductase | L-Glutamyl-tRNA(Glu) + H+ + NADPH -> L-Glutamate 1-semialdehyde + NADP+ + TRNA (Glu) | cytosol | 1.2.1.70 | WP_043352352.1 | -
G1SAT: Glutamate-1-semialdehyde aminotransferase | L-Glutamate 1-semialdehyde <-> 5-Amino-4-oxopentanoate | cytosol | 5.4.3.8 | WP_043344414.1 or WP_043352207.1 | -
PPBNGS: Porphobilinogen synthase | 2 5-Amino-4-oxopentanoate -> H+ + 2 H2O + Porphobilinogen | cytosol | 4.2.1.24 | WP_043350327.1 | -
HMBS: Hydroxymethylbilane synthase | H2O + 4 Porphobilinogen -> Hydroxymethylbilane + 4 Ammonium | cytosol | 4.3.1.8 | WP_043348733.1 | -
UPP3S: Uroporphyrinogen-III synthase | Hydroxymethylbilane -> H2O + Uroporphyrinogen III | cytosol | 4.2.1.75 | WP_043348910.1 | -
UPP3MT: Uroporphyrinogen methyltransferase | 2 S-Adenosyl-L-methionine + Uroporphyrinogen III -> 2 S-Adenosyl-L-homocysteine + Dihydrosirohydrochlorin + H+ | cytosol | 2.1.1.107 | WP_043348730.1 or WP_043348910.1 | -
SHCHD2: Sirohydrochlorin dehydrogenase (NAD) | Dihydrosirohydrochlorin + NAD+ -> H+ + NADH + Sirohydrochlorin | cytosol | 1.3.1.76 | WP_043348910.1 | -
SHCHF: Sirohydrochlorin ferrochelatase | Fe2+ + Sirohydrochlorin -> 3 H+ + Siroheme | cytosol | 4.99.1.4 | WP_043348910.1 | -
UPPDC1: Uroporphyrinogen decarboxylase (uroporphyrinogen III) | 4 H+ + Uroporphyrinogen III -> 4 CO2 + Coproporphyrinogen III | cytosol | 4.1.1.37 | WP_043350749.1 | -
CPPPGO: Coproporphyrinogen oxidase (O2 required) | Coproporphyrinogen III + 2 H+ + O2 -> 2 CO2 + 2 H2O + Protoporphyrinogen IX | cytosol | 1.3.3.3 | WP_043344557.1 | -
PPPGO: Protoporphyrinogen oxidase (aerobic) | 1.5 O2 + Protoporphyrinogen IX -> 3 H2O + Protoporphyrin | cytosol | 1.3.3.4 | WP_043349546.1 or WP_043350023.1 or WP_043355115.1 | -
FCLT: Ferrochelatase | Fe2+ + Protoporphyrin -> 2 H+ + Protoheme | cytosol | 4.99.1.1 | WP_043344858.1 | -
CPPPGO2: Oxygen Independent coproporphyrinogen-III oxidase | 2 S-Adenosyl-L-methionine + Coproporphyrinogen III -> 2 CO2 + 2 5'-Deoxyadenosine + 2 L-Methionine + Protoporphyrinogen IX | cytosol | 1.3.99.22 | WP_043344594.1 or WP_043352455.1 | -
5DOAN: 5'-deoxyadenosine nuclosidase | 5'-Deoxyadenosine + H2O -> 5'-deoxyribose + Adenine | cytosol | - | WP_043350013.1 | -
OHPBAT: O-Phospho-4-hydroxy-L-threonine:2-oxoglutarate aminotransferase | L-Glutamate + 2-Oxo-3-hydroxy-4-phosphobutanoate <-> 2-Oxoglutarate + O-Phospho-4-hydroxy-L-threonine | cytosol | 2.6.1.52 | WP_043344478.1 | -
AMMQLT8: S-adenosylmethione:2-demthylmenaquinole methyltransferase (menaquinone 8) | 2-Demethylmenaquinol 8 + S-Adenosyl-L-methionine -> S-Adenosyl-L-homocysteine + H+ + Menaquinol 8 | cytosol | 2.1.1.163 | WP_043343575.1 | -
AMPMS: 4-amino-2-methyl-5-phosphomethylpyrimidine synthetase | 5-amino-1-(5-phospho-D-ribosyl)imidazole + H2O -> 4-Amino-2-methyl-5-phosphomethylpyrimidine + 2 Formate + 4 H+ | cytosol | - | WP_043343119.1 | -
PMPK: Phosphomethylpyrimidine kinase | 4-Amino-2-methyl-5-phosphomethylpyrimidine + ATP -> 2-Methyl-4-amino-5-hydroxymethylpyrimidine diphosphate + ADP | cytosol | 2.7.4.7 | WP_043343151.1 | -
AMPMS2: 4-amino-2-methyl-5-phosphomethylpyrimidine synthetase | 5-amino-1-(5-phospho-D-ribosyl)imidazole + H2O + NAD+ -> 4-Amino-2-methyl-5-phosphomethylpyrimidine + 2 Formate + 3 H+ + NADH | cytosol | - | WP_043343119.1 | -
ASP1DC: Aspartate 1-decarboxylase | L-Aspartate + H+ -> Beta-Alanine + CO2 | cytosol | 4.1.1.15 | WP_043351884.1 or WP_082054930.1 | -
PANTS: Pantothenate synthase | Beta-Alanine + ATP + (R)-Pantoate -> AMP + H+ + (R)-Pantothenate + Diphosphate | cytosol | 6.3.2.1 | WP_043348819.1 | -
PNTK: Pantothenate kinase | ATP + (R)-Pantothenate -> D-4'-Phosphopantothenate + ADP + H+ | cytosol | 2.7.1.33 | WP_043342833.1 | -
PPNCL2: Phosphopantothenate-cysteine ligase | D-4'-Phosphopantothenate + CTP + L-Cysteine -> N-((R)-4-Phosphopantothenoyl)-L-cysteine + CMP + H+ + Diphosphate | cytosol | 6.3.2.5 | WP_043349313.1 | -
PPCDC: Phosphopantothenoylcysteine decarboxylase | N-((R)-4-Phosphopantothenoyl)-L-cysteine + H+ -> CO2 + Pantetheine 4'-phosphate | cytosol | 4.1.1.36 | WP_043349313.1 | -
PTPATi: Pantetheine-phosphate adenylyltransferase | ATP + H+ + Pantetheine 4'-phosphate -> Dephospho-CoA + Diphosphate | cytosol | 2.7.7.3 | WP_043343402.1 | -
DPCOAK: Dephospho-CoA kinase | ATP + Dephospho-CoA -> ADP + CoA + H+ | cytosol | 2.7.1.24 | WP_043349760.1 | -
ASPO3: L-aspartate oxidase | L-Aspartate + Ubiquinone-8 -> H+ + Iminoaspartate + Ubiquinol-8 | cytosol | - | WP_043349281.1 or WP_043357789.1 | -
ASPO5: L-aspartate oxidase | L-Aspartate + Fumarate -> H+ + Iminoaspartate + Succinate | cytosol | 1.5.99 | WP_043349281.1 or WP_043357789.1 | -
ASPO6: L-aspartate oxidase | L-Aspartate + O2 -> H+ + Hydrogen peroxide + Iminoaspartate | cytosol | 1.4.3.16 | WP_043349281.1 or WP_043357789.1 | -
BTS2: Biotin synthase (ala-L producing) | L-Cysteine + Dethiobiotin -> L-Alanine + Biotin + 2 H+ | cytosol | - | WP_043342973.1 | -
BTS3r: Biotin synthase | Dethiobiotin + 2 Sulfur <-> Biotin + Hydrogen sulfide | cytosol | 2.8.1.6 | - | -
BTS4: Biotin synthase | S-Adenosyl-L-methionine + Dethiobiotin + Sulfur -> Biotin + 5'-Deoxyadenosine + H+ + L-Methionine | cytosol | 2.8.1.6 | WP_043342973.1 | -
CPMPS: Cyclic pyranopterin monophosphate synthase | GTP + H2O -> Cyclic pyranopterin monophosphate + Diphosphate | cytosol | 4.1.99.18 | - | -
MPTS: Molybdopterin synthase | Cyclic pyranopterin monophosphate + Cu2+ + 2 MoaD Protein with thiocarboxylate -> 5 H+ + 2 MoaD Protein with carboxylate + Molybdopterin | cytosol | - | WP_043347211.1 and WP_052494618.1 | -
MPTSS: Molybdopterin synthase sulfurylase | ATP + H+ + MoaD Protein with carboxylate -> MoaD Protein with bound AMP + Diphosphate | cytosol | - | WP_043343326.1 | -
MOADSUx: MoaD sulfuration (nadh, assumed) | IscS with bound sulfur + MoaD Protein with bound AMP + NADH -> AMP + IscS sulfur acceptor protein + MoaD Protein with thiocarboxylate + NAD+ | cytosol | - | WP_043344887.1 and WP_043347211.1 | -
ICYSDS: ISC Cysteine desulfuration | L-Cysteine + IscS sulfur acceptor protein -> L-Alanine + IscS with bound sulfur | cytosol | - | WP_043344887.1 | -
I2FE2SR: ISC [2Fe-2S] regeneration | [2Fe-1S] desulfurated iron-sulfur cluster + IscS with bound sulfur + IscU scaffold protein -> 4 H+ + IscS sulfur acceptor protein + IscU with bound [2Fe-2S] cluster | cytosol | - | WP_006160178.1 and WP_043344887.1 | -
I2FE2SS2: ISC [2Fe-2S] Synthesis II | FADH2 + 2 Fe2+ + 2 IscS with bound sulfur + IscU with bound [2Fe-2S] cluster -> FAD + 6 H+ + 2 IscS sulfur acceptor protein + IscU with two bound [2Fe-2S] clusters | cytosol | - | WP_006160178.1 and WP_043344887.1 and WP_043350301.1 | -
I4FE4SR: ISC [4Fe-4S] Reduction | FADH2 + 2 H+ + IscU with two bound [2Fe-2S] clusters -> FAD + IscU with bound [4Fe-4S] cluster | cytosol | - | WP_006160178.1 | -
I4FE4ST: ISC [4Fe-4S] Transfer | 4 H+ + IscU with bound [4Fe-4S] cluster -> [4Fe-4S] iron-sulfur cluster + IscU scaffold protein | cytosol | - | WP_006160178.1 and WP_017229301.1 | -
FESD1s: Iron-sulfur cluster damage (peroxide, spontaneous) | 2 [4Fe-4S] iron-sulfur cluster + 2 H+ + Hydrogen peroxide -> 2 [3Fe-4S] damaged iron-sulfur cluster + 2 Fe3+ + 2 H2O | cytosol | - | none (spontaneous) | -
FESR: Iron-sulfur cluster repair | [3Fe-4S] damaged iron-sulfur cluster + Fe2+ -> [4Fe-4S] iron-sulfur cluster | cytosol | - | WP_043345856.1 | -
FESD2s: Iron-sulfur cluster damage (nitrous oxide, spontaneous) | 2 [4Fe-4S] iron-sulfur cluster + 2 H+ + 2 Nitric oxide -> 2 [3Fe-4S] damaged iron-sulfur cluster + 2 Fe3+ + H2O + Nitrous oxide | cytosol | - | none (spontaneous) | -
LIPOS: Lipoate synthase | [4Fe-4S] iron-sulfur cluster + 2 S-Adenosyl-L-methionine + H+ + NAD+ + Octanoate (protein bound) -> [2Fe-2S] iron-sulfur cluster + 2 5'-Deoxyadenosine + 2 Fe2+ + Lipoate (protein bound) + 2 L-Methionine + NADH | cytosol | - | WP_043342804.1 | -
BTS5: Biotin synthase | [2Fe-2S] iron-sulfur cluster + S-Adenosyl-L-methionine + Dethiobiotin -> [2Fe-1S] desulfurated iron-sulfur cluster + Biotin + 5'-Deoxyadenosine + H+ + L-Methionine | cytosol | - | WP_043342973.1 | -
I2FE2ST: ISC [2Fe-2S] Transfer | 4 H+ + IscU with bound [2Fe-2S] cluster -> [2Fe-2S] iron-sulfur cluster + IscU scaffold protein | cytosol | - | WP_006160178.1 and WP_017229301.1 | -
MPTAT: Molybdopterin adenylyltransferase | ATP + H+ + Molybdopterin -> Adenylated molybdopterin + Diphosphate | cytosol | 2.7.7.75 | WP_082054906.1 | -
BMOCOS: Bis-molybdenum cofactor synthase | Molybdenum cofactor + Adenylated molybdopterin -> AMP + Bis-molybdenum cofactor + Cu2+ | cytosol | - | WP_043347929.1 | -
BMOGDS1: Bis-molybdopterin guanine dinucleotide synthase (single GDP) | Bis-molybdenum cofactor + GTP + H+ -> Bis-molybdopterin mono-guanine dinucleotide + Diphosphate | cytosol | - | WP_043347927.1 or WP_043348761.1 or WP_043351233.1 or (WP_043345842.1 and WP_043347927.1) | -
BMOGDS2: Bis-molybdopterin guanine dinucleotide synthase | Bis-molybdopterin mono-guanine dinucleotide + GTP + H+ -> Bis-molybdopterin guanine dinucleotide + Diphosphate | cytosol | - | WP_043347927.1 or WP_043348761.1 or WP_043351233.1 or (WP_043345842.1 and WP_043347927.1) | -
MOCOS: Molybdenum cofactor synthase | 2 H+ + Molybdate + Adenylated molybdopterin -> AMP + Cu2+ + H2O + Molybdenum cofactor | cytosol | - | WP_043347929.1 | -
DB4PS: 3,4-Dihydroxy-2-butanone-4-phosphate synthase | D-Ribulose 5-phosphate -> 3,4-dihydroxy-2-butanone 4-phosphate + Formate + H+ | cytosol | 4.1.99.12 | WP_043348572.1 or WP_043355124.1 or WP_043355607.1 | -
RBFSa: Riboflavin synthase | 4-(1-D-Ribitylamino)-5-aminouracil + 3,4-dihydroxy-2-butanone 4-phosphate -> 6,7-Dimethyl-8-(1-D-ribityl)lumazine + 2 H2O + Phosphate | cytosol | 2.5.1.78 | WP_043348576.1 | -
RBFSb: Riboflavin synthase | 2 6,7-Dimethyl-8-(1-D-ribityl)lumazine -> 4-(1-D-Ribitylamino)-5-aminouracil + Riboflavin | cytosol | 2.5.1.9 | WP_043348570.1 or WP_043348576.1 | -
RBFK: Riboflavin kinase | ATP + Riboflavin -> ADP + FMN + H+ | cytosol | 2.7.1.26 | WP_043342959.1 or WP_043352294.1 | -
FMNAT: FMN adenylyltransferase | ATP + FMN + H+ -> FAD + Diphosphate | cytosol | 2.7.7.2 | WP_043352294.1 | -
FMNRx: FMN reductase | FMN + H+ + NADH -> Reduced FMN + NAD+ | cytosol | 1.5.1.42 | WP_043352043.1 or WP_043353689.1 or WP_043355473.1 | -
FMNRx2: FMN reductase | FMN + H+ + NADPH -> Reduced FMN + NADP+ | cytosol | 1.5.1.39 | WP_043352043.1 or WP_043355473.1 | -
DHNCOAS: 1,4-dihydroxy-2-napthoyl-CoA synthase | H+ + O-Succinylbenzoyl-CoA -> 1,4-dihydroxy-2-napthoyl-CoA + H2O | cytosol | - | WP_043353513.1 | -
DHNCOAT: 1,4-dihydroxy-2-napthoyl-CoA thioesterase | 1,4-dihydroxy-2-napthoyl-CoA + H2O -> CoA + 1,4-Dihydroxy-2-naphthoate + H+ | cytosol | - | WP_043352192.1 | -
E4PD: Erythrose 4-phosphate dehydrogenase | D-Erythrose 4-phosphate + H2O + NAD+ <-> 4-Phospho-D-erythronate + 2 H+ + NADH | cytosol | 1.2.1.72 | WP_043349563.1 | -
PERD: Erythronate 4-phosphate (4per) dehydrogenase | 4-Phospho-D-erythronate + NAD+ <-> H+ + NADH + 2-Oxo-3-hydroxy-4-phosphobutanoate | cytosol | 1.1.1.290 | - | -
GDPDPK: GDP diphosphokinase | ATP + GDP -> AMP + H+ + Guanosine 3',5'-bis(diphosphate) | cytosol | 2.7.6.5 | WP_043345031.1 or WP_043351387.1 | -
PPGPPDP: Guanosine-3',5'-bis(diphosphate) 3'-diphosphatase | H2O + Guanosine 3',5'-bis(diphosphate) -> GDP + Diphosphate | cytosol | 3.1.7.2 | WP_043351387.1 | -
GTPCI: GTP cyclohydrolase I | GTP + H2O -> 2-Amino-4-hydroxy-6-(erythro-1,2,3-trihydroxypropyl)dihydropteridine triphosphate + Formate + H+ | cytosol | 3.5.4.16 | WP_043348288.1 or WP_043356575.1 | -
DNTPPA: Dihydroneopterin triphosphate pyrophosphatase | 2-Amino-4-hydroxy-6-(erythro-1,2,3-trihydroxypropyl)dihydropteridine triphosphate + H2O -> Dihydroneopterin monophosphate + H+ + Diphosphate | cytosol | 3.6.1.67 | WP_043344757.1 or WP_043347349.1 or WP_043348348.1 or WP_043349734.1 or WP_043349769.1 or WP_043350379.1 or WP_043351230.1 or WP_043355640.1 | -
DNMPPA: Dihydroneopterin monophosphate dephosphorylase | Dihydroneopterin monophosphate + H2O -> Dihydroneopterin + Phosphate | cytosol | 3.6.1.- | WP_043347349.1 or WP_043349734.1 or WP_043350379.1 or WP_043355640.1 or WP_043356911.1 | -
DHNPA2r: Dihydroneopterin aldolase reversible | Dihydroneopterin <-> 6-hydroxymethyl dihydropterin + Glycolaldehyde | cytosol | 4.1.2.25 | - | -
HPPK2: 6-hydroxymethyl-dihydropterin pyrophosphokinase | 6-hydroxymethyl dihydropterin + ATP -> 6-hydroxymethyl-dihydropterin pyrophosphate + AMP + H+ | cytosol | 2.7.6.3 | WP_043349393.1 | -
GTPCII2: GTP cyclohydrolase II (25drapp) | GTP + 3 H2O -> 2,5-Diamino-6-(ribosylamino)-4-(3H)-pyrimidinone 5'-phosphate + Formate + 2 H+ + Diphosphate | cytosol | 3.5.4.25 | WP_043355124.1 | -
DHPPDA2: Diaminohydroxyphosphoribosylaminopryrimidine deaminase (25drapp) | 2,5-Diamino-6-(ribosylamino)-4-(3H)-pyrimidinone 5'-phosphate + H+ + H2O -> 5-Amino-6-(5'-phosphoribosylamino)uracil + Ammonium | cytosol | 3.5.4.26 | WP_043348566.1 | -
APRAUR: 5-amino-6-(5-phosphoribosylamino)uracil reductase | 5-Amino-6-(5'-phosphoribosylamino)uracil + H+ + NADPH -> 5-Amino-6-(5'-phosphoribitylamino)uracil + NADP+ | cytosol | 1.1.1.193 | WP_043348566.1 or WP_082055062.1 | -
PMDPHT: Pyrimidine phosphatase | 5-Amino-6-(5'-phosphoribitylamino)uracil + H2O -> 4-(1-D-Ribitylamino)-5-aminouracil + Phosphate | cytosol | 3.1.3.- | WP_043342938.1 | -
GTPDPK: GTP diphosphokinase | ATP + GTP -> AMP + Guanosine 3'-diphosphate 5'-triphosphate + H+ | cytosol | 2.7.6.5 | WP_043345031.1 or WP_043345067.1 | -
GDPTPDP: Guanosine 3'-diphosphate 5'-triphosphate 3'-diphosphatase | Guanosine 3'-diphosphate 5'-triphosphate + H2O -> GTP + Diphosphate | cytosol | 3.1.7.2 | WP_043351387.1 | -
GTPDPDP: Guanosine-5'-triphosphate,3'-diphosphate diphosphatase | Guanosine 3'-diphosphate 5'-triphosphate + H2O -> H+ + Phosphate + Guanosine 3',5'-bis(diphosphate) | cytosol | 3.6.1.40 | WP_043347570.1 | -
HMPK1: Hydroxymethylpyrimidine kinase (ATP) | 4-Amino-5-hydroxymethyl-2-methylpyrimidine + ATP -> 4-Amino-2-methyl-5-phosphomethylpyrimidine + ADP + H+ | cytosol | 2.7.1.49 | WP_043343151.1 | -
ICHORS: Isochorismate synthase | Chorismate <-> Isochorismate | cytosol | 5.4.4.2 | - | -
ICHORT: Isochorismatase | H2O + Isochorismate -> 2,3-Dihydro-2,3-dihydroxybenzoate + Pyruvate | cytosol | 3.3.2.1 | - | -
DHBD: 2,3-dihydro-2,3-dihydroxybenzoate dehydrogenase | 2,3-Dihydro-2,3-dihydroxybenzoate + NAD+ <-> 2,3-Dihydroxybenzoate + H+ + NADH | cytosol | 1.3.1.28 | WP_043353246.1 or WP_043353512.1 or WP_043355859.1 or WP_043358168.1 | -
DHBS: 2,3-dihydroxybenzoate adenylate synthase | 2,3-Dihydroxybenzoate + ATP + H+ -> (2,3-Dihydroxybenzoyl)adenylate + Diphosphate | cytosol | 2.7.7.58 | WP_082055074.1 | -
ENTCS: Enterochelin synthase | 3 (2,3-Dihydroxybenzoyl)adenylate + 3 L-seryl-AMP -> 6 AMP + Enterochelin + 9 H+ | cytosol | - | - | -
LIPOCT: Lipoyl(octanoyl) transferase | H+ + Octanoyl-ACP (n-C8:0ACP) -> Acyl carrier protein + Octanoate (protein bound) | cytosol | - | WP_043342802.1 | -
MOHMT: 3-methyl-2-oxobutanoate hydroxymethyltransferase | 3-Methyl-2-oxobutanoate + H2O + 5,10-Methylenetetrahydrofolate -> 2-Dehydropantoate + 5,6,7,8-Tetrahydrofolate | cytosol | 2.1.2.11 | WP_043349399.1 | -
DPR: 2-dehydropantoate 2-reductase | 2-Dehydropantoate + H+ + NADPH -> NADP+ + (R)-Pantoate | cytosol | 1.1.1.169 | WP_043350889.1 or WP_052495305.1 | -
NADDP: NAD diphosphatase | H2O + NAD+ -> AMP + 2 H+ + NMN | cytosol | 3.6.1.9 | WP_043345274.1 or WP_043346964.1 | -
NMNAT: Nicotinamide-nucleotide adenylyltransferase | ATP + H+ + NMN -> NAD+ + Diphosphate | cytosol | 2.7.7.18 | WP_052494407.1 or WP_052494754.1 | -
NADK: NAD kinase | ATP + NAD+ -> ADP + H+ + NADP+ | cytosol | 2.7.1.23 | WP_043344855.1 | -
NNAM: Nicotinamidase | H2O + Nicotinamide -> Nicotinate + Ammonium | cytosol | 3.5.1.19 | WP_043346630.1 or WP_043356401.1 | -
NAMNPP: Nicotinic acid mononucleotide pyrophosphorylase | ATP + H2O + Nicotinate + 5-Phospho-alpha-D-ribose 1-diphosphate -> ADP + Nicotinate D-ribonucleotide + Phosphate + Diphosphate | cytosol | 6.3.4.21 | WP_043347950.1 | -
NPHS: Naphthoate synthase | O-Succinylbenzoyl-CoA -> CoA + 1,4-Dihydroxy-2-naphthoate | cytosol | 4.1.3.36 | WP_043353513.1 | -
PYDXK: Pyridoxal kinase | ATP + Pyridoxal -> ADP + H+ + Pyridoxal 5'-phosphate | cytosol | 2.7.1.35 | - | -
RNMK: Ribosylnicotinamide kinase | ATP + N Ribosylnicotinamide C11H15N2O5 -> ADP + H+ + NMN | cytosol | 2.7.1.22 | WP_082054872.1 | -
SERASr: (L-seryl)adenylate synthase | ATP + H+ + L-Serine <-> Diphosphate + L-seryl-AMP | cytosol | - | WP_043349294.1 | -

Genes: WP_043350013.1, WP_043346557.1, WP_052494684.1, WP_043348535.1, WP_043343575.1, WP_043347086.1, WP_043343119.1, WP_043348566.1, WP_082055062.1, WP_043351884.1, WP_082054930.1, WP_043349281.1, WP_043357789.1, WP_043347929.1, WP_043347927.1, WP_043348761.1, WP_043351233.1, WP_043345842.1, WP_043342973.1, WP_043343414.1, WP_043344557.1, WP_043344594.1, WP_043352455.1, WP_043348572.1, WP_043355124.1, WP_043355607.1, WP_043353246.1, WP_043353512.1, WP_043355859.1, WP_043358168.1, WP_082055074.1, WP_043348180.1, WP_043347983.1, WP_043353513.1, WP_043352192.1, WP_043352070.1, WP_043348295.1, WP_006158411.1, WP_043349272.1, WP_043347349.1, WP_043349734.1, WP_043350379.1, WP_043355640.1, WP_043356911.1, WP_043344757.1, WP_043348348.1, WP_043349769.1, WP_043351230.1, WP_043349760.1, WP_043350889.1, WP_052495305.1, WP_043346942.1, WP_043348292.1, WP_043349563.1, WP_043354175.1, WP_043344858.1, WP_043345856.1, WP_043352294.1, WP_043352043.1, WP_043353689.1, WP_043355473.1, WP_043344414.1, WP_043352207.1, WP_043345031.1, WP_043351387.1, WP_043352352.1, WP_043347543.1, WP_043345431.1, WP_043350980.1, WP_043343310.1, WP_043348288.1, WP_043356575.1, WP_043347570.1, WP_043345067.1, WP_052494817.1, WP_043343375.1, WP_043348733.1, WP_043343151.1, WP_043349393.1, WP_006160178.1, WP_043344887.1, WP_043350301.1, WP_017229301.1, WP_043342802.1, WP_043342804.1, WP_043347462.1, WP_043352796.1, WP_043345411.1, WP_082054990.1, WP_043347211.1, WP_043349399.1, WP_082054906.1, WP_052494618.1, WP_043343326.1, WP_043345274.1, WP_043346964.1, WP_043344855.1, WP_043347950.1, WP_052494407.1, WP_052494754.1, WP_043346630.1, WP_043356401.1, WP_043352766.1, WP_052494680.1, WP_052494691.1, WP_043344478.1, WP_043348588.1, WP_043355433.1, WP_052495077.1, WP_043343580.1, WP_043348819.1, WP_043348454.1, WP_043343755.1, WP_043347849.1, WP_043342938.1, WP_043342833.1, WP_043350327.1, WP_043349313.1, WP_043349546.1, WP_043350023.1, WP_043355115.1, WP_043343402.1, WP_043349284.1, WP_043342959.1, WP_043348576.1, WP_043348570.1, WP_082054872.1, WP_043349294.1, WP_043354962.1, WP_043348910.1, WP_043343126.1, WP_043349586.1, WP_043356202.1, WP_043343128.1, WP_043351978.1, WP_043348730.1, WP_043350749.1